Pyruvate metabolism in Acinetobacter baumannii NIPH 24
Subsystem of AGORA2 Acinetobacter baumannii NIPH 24, a genome-scale metabolic model of Acinetobacter baumannii NIPH 24, version 2.01. It holds 18 reactions and 27 genes.

- Aminoacetaldehyde + H2O + NAD+ <=> Glycine + 2 H+ + NADH in the cytosol. aldehyde dehydrogenase (aminoacetaldehyde, nad[c]) (EC 1.2.1.3), encoded by F996_RS18430 or F996_RS13560 or F996_RS20945 or F996_RS10755 or F996_RS10295 or F996_RS16335 or F996_RS12285.
- Acetate + ATP <=> Acetyl phosphate + ADP in the cytosol. acetate kinase (EC 2.7.2.1), encoded by F996_RS20775.
- Acetyl-CoA + phosphate <=> Acetyl phosphate + CoA in the cytosol. phosphotransacetylase (EC 2.3.1.8), encoded by F996_RS20780.
- CO2 + NADH + Succinyl-CoA => 2-Oxoglutarate + CoA + NAD+ in the cytosol. 2-Oxogluterate synthase (EC 1.2.4.2, 1.8.1.4, 2.3.1.61), encoded by F996_RS08890 or F996_RS08900 or F996_RS08895.
- D-Glyceraldehyde + H+ + NADH <=> Glycerol + NAD+ in the cytosol. alcohol dehydrogenase (glycerol) (EC 1.1.1.1), encoded by F996_RS05480 or F996_RS12300 or F996_RS13850 or F996_RS10810 or F996_RS08815 or F996_RS12535.
- 2 Ferricytochrome c + L-lactate => 2 Ferrocytochrome C + 2 H+ + Pyruvate in the cytosol. L-Lactate dehydrogenase, irreversible, encoded by F996_RS04725.
- D-lactate + NAD+ <=> H+ + NADH + Pyruvate in the cytosol. D-Lactate Dehydrogenase (EC 1.1.1.28), encoded by F996_RS04720.
- H+ + Pyruvate => Acetaldehyde + CO2 in the cytosol. pyruvate decarboxylase (EC 4.1.1.1), encoded by F996_RS10305.
- Acetaldehyde + CoA + NAD+ <=> Acetyl-CoA + H+ + NADH in the cytosol. acetaldehyde dehydrogenase (acetylating) (EC 1.2.1.10), no gene assigned.
- Acetyl-CoA + Carboxybiotin-carboxyl-carrier protein => Holocarboxylase (biotin covalent bound to Lys residue of apoC) + Malonyl-CoA in the cytosol. Acetyl-CoA:carbon-dioxide ligase (ADP-forming) (EC 6.4.1.2), encoded by F996_RS19980 and F996_RS08085.
- L-lactate + Ubiquinone-8 => Pyruvate + Ubiquinol-8 in the cytosol. L-Lactate dehydrogenase (ubiquinone) (EC 1.1.2.3), encoded by F996_RS04725.
- L-lactate + Menaquinone 8 => Menaquinol 8 + Pyruvate in the cytosol. L-Lactate dehydrogenase (menaquinone) (EC 1.1.2.3), encoded by F996_RS04725.
- L-malate + NADP+ => CO2 + NADPH + Pyruvate in the cytosol. Malic Enzyme (NADP) (EC 1.1.1.40), encoded by F996_RS11090.
- H+ + Oxaloacetate + phosphate <=> CO2 + H2O + Phosphoenolpyruvate in the cytosol. phosphoenolpyruvate carboxylase, reversible (EC 4.1.1.31), encoded by F996_RS05410.
- 2 Ferricytochrome c + D-lactate => 2 Ferrocytochrome C + 2 H+ + Pyruvate in the cytosol. D-Lactate dehydrogenase irreversible (EC 1.1.2.4, 1.1.2.5), encoded by F996_RS04720.
- H2O + (R)-S-lactoylglutathionate(1-) => Reduced glutathione + H+ + D-lactate in the cytosol. Hydroxyacylglutathione Hydrolase (EC 3.1.2.6), encoded by F996_RS11830.
- Reduced glutathione + methylglyoxal => (R)-S-lactoylglutathionate(1-) in the cytosol. Lactoylglutathione Lyase (EC 4.4.1.5), encoded by F996_RS10415.
- D-lactate + Ubiquinone-8 => Pyruvate + Ubiquinol-8 in the cytosol. D-lactate dehydrogenase (EC 1.1.2.4), encoded by F996_RS04720.